Organism: Bos taurus
Category: Metabolite Pathway / Metabolic
Propagated by homology from SMP0021692

## Description
A triglyceride (TG, triacylglycerol, TAG, or triacylglyceride) is an ester derived from glycerol and three fatty acids. Triglycerides are the main constituents of body fat in humans and other animals, as well as vegetable fat. They are also present in the blood to enable the bidirectional transference of adipose fat and blood glucose from the liver, and are a major component of human skin oils. (Wikipedia) De novo biosynthesis of triglycerides is also known as the phosphatidic acid pathway, and it is mainly associated with the liver and adipose tissue. All membrane-localized enzymes are coloured dark green in the image. First, dihydroxyacetone phosphate (or glycerone phosphate) from glycolysis is used by the cytosolic enzyme glycerol-3-phosphate dehydrogenase [NAD(+)] to synthesize sn-glycerol 3-phosphate. Second, the mitochondrial outer membrane enzyme glycerol-3-phosphate acyltransferase esterifies an acyl-group to the sn-1 position of sn-glycerol 3-phosphate to form 1-acyl-sn-glycerol 3-phosphate (lysophosphatidic acid or LPA). The next three steps are localized to the endoplasmic reticulum membrane. The enzyme 1-acyl-sn-glycerol-3-phosphate acyltransferase converts LPA into phosphatidic acid (1,2-diacyl-sn-glycerol 3-phosphate) by esterifying an acyl-group to the sn-2 position of the glycerol backbone. Next, magnesium-dependent phosphatidate phosphatase catalyzes the conversion of phosphatidic acid into diacylglycerol. Last, the enzyme diacylglycerol O-acyltransferase synthesizes triacylglycerol from diacylglycerol and a fatty acyl-CoA.

## Reactions among these elements
1. Dihydroxyacetone phosphate + NADH => Glycerol 3-phosphate + NAD; catalyst: Glycerol-3-phosphate dehydrogenase [NAD(+)], cytoplasmic (GPD1)
2. cis-Vaccenoyl-CoA + Glycerol 3-phosphate => Coenzyme A + LysoPA(18:1(11Z)/0:0); catalyst: Glycerol-3-phosphate acyltransferase (GNPAT), glycerol-3-phosphate acyltransferase
3. LysoPA(18:1(11Z)/0:0) + Pentadecanoyl-CoA => Coenzyme A + PA(18:1(11Z)/15:0); catalyst: 1-Acyl-sn-glycerol-3-phosphate acyltransferase
4. PA(18:1(11Z)/15:0) + Water => DG(18:1(11Z)/15:0/0:0) + Phosphate; catalyst: Phosphatidate phosphatase
5. DG(18:1(11Z)/15:0/0:0) + α-Linolenoyl-CoA => TG(18:1(11Z)/15:0/18:3(9Z,12Z,15Z)) + Coenzyme A; catalyst: Diacylglycerol O-acyltransferase

## Proteins
Glycerol-3-phosphate dehydrogenase [NAD(+)], cytoplasmic (GPD1, Q5EA88)

## Metabolites
cis-Vaccenoyl-CoA; Coenzyme A; DG(18:1(11Z)/15:0/0:0); Dihydroxyacetone phosphate; Glycerol 3-phosphate; Hydrogen Ion; LysoPA(18:1(11Z)/0:0); NAD; NADH; PA(18:1(11Z)/15:0); Pentadecanoyl-CoA; Phosphate; TG(18:1(11Z)/15:0/18:3(9Z,12Z,15Z)); Water; α-Linolenoyl-CoA

## References
PMID 16305752, PMID 16276094, PMID 11860120, PMID 19393038, PMID 11827942, PMID 12077321

Pathway: De Novo Triacylglycerol Biosynthesis TG(18:1(11Z)/15:0/18:3(9Z,12Z,15Z)) (SMP0154724)